Cardiolipin Biosynthesis CL(12:0/16:0/16:0/26:1(9Z)) (PW007169)

Organism: Saccharomyces cerevisiae S288C
Source: YMDB

Proteins
Probable 1-acyl-sn-glycerol-3-phosphate acyltransferase (SLC1, YDL052C, P33333); Glycerol-3-phosphate O-acyltransferase 1 (GPT1, YBL011W, P32784); Glycerol-3-phosphate O-acyltransferase 2 (GPT2, YKR067W, P36148); Lysophospholipid acyltransferase (ALE1, YOR175C, Q08548); CDP-diacylglycerol--glycerol-3-phosphate 3-phosphatidyltransferase (PGS1, YCL004W, P25578); Phosphatidate cytidylyltransferase (CDS1, YBR029C, P38221); Cardiolipin synthase (CRD1, YDL142C, Q07560); Lipase 5 (TGL5, YOR081C, Q12043); Lipase 4 (TGL4, YKR089C, P36165); Phosphatidylglycerophosphatase GEP4, mitochondrial (GEP4, YHR100C, P38812); Taz1p (N1NWI7); Cld1p (N1P9W4); Mitochondrial distribution and morphology protein 35 (MDM35, YKL053C-A, O60200); Mitochondrial distribution and morphology protein 10 (MDM10, YAL010C, P18409); Maintenance of mitochondrial morphology protein 1 (MMM1, YLL006W, P41800); Mitochondrial distribution and morphology protein 34 (MDM34, YGL219C, P53083); Phosphatidate cytidylyltransferase, mitochondrial (TAM41, YGR046W, P53230); Protein UPS1, mitochondrial (UPS1, YLR193C, Q05776); Lysophosphatidic acid:oleoyl-CoA acyltransferase 1 (LOA1, YPR139C, Q06508); Mitochondrial distribution and morphology protein 12 (MDM12, YOL009C, Q92328)

Metabolites
Coenzyme A; Glycerol 3-phosphate; Pyrophosphate; LPA(16:0/0:0); Cytidine triphosphate; Palmityl-CoA; Dihydroxyacetone phosphate; Cytidine monophosphate; NADPH; NADP; hexadec-2-enoyl-CoA; palmitoyl-CoA; hydron; water; phosphate; PA(12:0/16:0); PA(16:0/16:1(9Z)); CL(12:0/16:0/16:0/26:1(9Z)); 1-MLCL(0:0/12:0/16:0/16:0); 2-MLCL(12:0/16:0/16:0/0:0); CDP-DG(12:0/16:0); CDP-DG(16:0/26:1(9Z)); PGP(16:0/16:0); PG(16:0/16:0); Glycerone phosphate

Reactions of these enzymes among the pathway's metabolites
1. PA(12:0/16:0) + Hydrogen Ion + Cytidine triphosphate => Pyrophosphate + CDP-DG(12:0/16:0); enzyme: Phosphatidate cytidylyltransferase (CDS1), Phosphatidate cytidylyltransferase, mitochondrial (TAM41)
2. CDP-DG(12:0/16:0) + Glycerol 3-phosphate => PGP(16:0/16:0) + Hydrogen Ion + Cytidine monophosphate; enzyme: CDP-diacylglycerol--glycerol-3-phosphate 3-phosphatidyltransferase (PGS1)
3. PGP(16:0/16:0) + water => phosphate + PG(16:0/16:0); enzyme: Phosphatidylglycerophosphatase GEP4, mitochondrial (GEP4)
4. PG(16:0/16:0) + CDP-DG(16:0/26:1(9Z)) => Cytidine monophosphate + Hydrogen Ion + CL(12:0/16:0/16:0/26:1(9Z)); enzyme: Cardiolipin synthase (CRD1)
5. CL(12:0/16:0/16:0/26:1(9Z)) => 1-MLCL(0:0/12:0/16:0/16:0); enzyme: Cld1p (N1P9W4)
6. 2-MLCL(12:0/16:0/16:0/0:0) => CL(12:0/16:0/16:0/26:1(9Z)); enzyme: Taz1p (N1NWI7)